iEC1364_W_unique_saku2 (ivanmm25/FLYCOP_tools): Reactions with no subsystem
Organism: an organism or community that the file does not name
84 reactions and 42 genes.

1. DsbC:glutathione thiotransferase
   Protein disulfide isomerase II (oxidized) + 2 Reduced glutathione -> Oxidized glutathione + Protein disulfide isomerase II (reduced)  (periplasm)
   Genes: ECW_m3146

2. DsbD reductase
   Reduced thioredoxin + Fused thiol:disulfide interchange protein (oxidized) -> Oxidized thioredoxin + Fused thiol:disulfide interchange protein (reduced)  (cytosol)
   Genes: (ECW_m4497 and ECW_m2811) or (ECW_m4497 and ECW_m4079)

3. DsbG:glutathione thiotransferase
   2 Reduced glutathione + Periplasmic disulfide isomerase/thiol-disulphide oxidase (oxidized) -> Oxidized glutathione + Periplasmic disulfide isomerase/thiol-disulphide oxidase (reduced)  (periplasm)
   Genes: ECW_m0660

4. Glutaredoxin reductase, EC 1.8.4.2
   2 Reduced glutathione + Glutaredoxin (oxidized) -> Oxidized glutathione + Glutaredoxin (reduced)  (cytosol)
   Genes: ECW_m1171 or ECW_m3889 or ECW_m1821 or ECW_m0957

5. Phosphonate hydrogenase (periplasm)
   H2O + Phosphonate -> Phosphate + Hydrogen  (periplasm)
   Genes: ECW_m0453

6. Superoxide dismutase, EC 1.15.1.1
   2 H+ + 2 Superoxide anion -> Hydrogen peroxide + O2  (periplasm)
   Genes: ECW_m1814 Closed in the default model.

7. Flavodoxin reductase (NADPH), EC 1.19.1.1, 1.19.1.
   H+ + NADPH + Flavodoxin (oxidized) - obsolete -> NADP+ + Flavodoxin (reduced) - obsolete  (cytosol)
   Genes: (ECW_m0737 and ECW_m4276) or (ECW_m3148 and ECW_m4276)

8. Endotoxin Synthesis  phosphotransferase  n C12 0
   1,2-didodecanoyl-sn-glycerol 3-phosphate + KDO 2 lipid A -> 1,2-Diacyl-sn-glycerol (didodecanoyl, n-C12:0) + KDO 2 lipid A with 1 diphosphate  (periplasm)
   Genes: ECW_m2376

9. Endotoxin Synthesis  lipid A Structures
   0.6267 KDO 2 lipid A + 0.05 KDO 2 lipid A with laurate + 0.3133 KDO 2 lipid A with 1 diphosphate -> KDO(2)-lipid (A)  (periplasm)

10. Lipid A periplasm transport via vector periplasm to extracellular
   KDO(2)-lipid (A) + Periplasmic lipid A binding protein -> KDO 2 lipid A  (periplasm)
   Genes: (ECW_m3473 and ECW_m4621 and ECW_m4622) or (ECW_m3473 and ECW_m4621 and ECW_m4622 and ECW_m3471)

11. Endotoxin Synthesis  phosphotransferase  n C14 0
   1,2-ditetradecanoyl-sn-glycerol 3-phosphate + KDO 2 lipid A -> 1,2-Diacyl-sn-glycerol (ditetradecanoyl, n-C14:0) + KDO 2 lipid A with 1 diphosphate  (periplasm)
   Genes: ECW_m2376

12. Endotoxin Synthesis  phosphotransferase  n C14 1
   1,2-ditetradec-7-enoyl-sn-glycerol 3-phosphate + KDO 2 lipid A -> 1,2-Diacyl-sn-glycerol (ditetradec-7-enoyl, n-C14:1) + KDO 2 lipid A with 1 diphosphate  (periplasm)
   Genes: ECW_m2376

13. Endotoxin Synthesis  phosphotransferase  n C16 0
   1,2-dihexadecanoyl-sn-glycerol 3-phosphate + KDO 2 lipid A -> 1,2-Diacyl-sn-glycerol (dihexadecanoyl, n-C16:0) + KDO 2 lipid A with 1 diphosphate  (periplasm)
   Genes: ECW_m2376

14. Endotoxin Synthesis  phosphotransferase  n C16 1
   1,2-dihexadec-9-enoyl-sn-glycerol 3-phosphate + KDO 2 lipid A -> 1,2-Diacyl-sn-glycerol (dihexadec-9-enoyl, n-C16:1) + KDO 2 lipid A with 1 diphosphate  (periplasm)
   Genes: ECW_m2376

15. Endotoxin Synthesis  phosphotransferase  n C18 0
   1,2-dioctadecanoyl-sn-glycerol 3-phosphate + KDO 2 lipid A -> 1,2-Diacyl-sn-glycerol (dioctadecanoyl, n-C18:0) + KDO 2 lipid A with 1 diphosphate  (periplasm)
   Genes: ECW_m2376

16. Endotoxin Synthesis  phosphotransferase  n C18 1
   1,2-dioctadec-11-enoyl-sn-glycerol 3-phosphate + KDO 2 lipid A -> 1,2-Diacyl-sn-glycerol (dioctadec-11-enoyl, n-C18:1) + KDO 2 lipid A with 1 diphosphate  (periplasm)
   Genes: ECW_m2376

17. phosphoethanolamine Lipid A periplasm transport via vector periplasm to extracellular
   Phosphoethanolamine KDO(2)-lipid (A) + Periplasmic lipid A binding protein -> Phosphoethanolamine KDO 2 lipid A  (periplasm)
   Genes: (ECW_m3473 and ECW_m4621 and ECW_m4622) or (ECW_m3473 and ECW_m4621 and ECW_m4622 and ECW_m3471)

18. glucosyltransferase I LPS core synthesis
   UDPglucose + R1 inner core oligosaccharide lipid A E coli -> H+ + UDP + R1 glucosyl inner core oligosaccharide lipid A  (cytosol)
   Genes: ECW_m3907

19. glucosyltransferase II  LPS R1 core synthesis
   UDPglucose + R1 glucosyl glucosyl inner core oligosaccharide lipid A -> H+ + UDP + R1 glucosyl glucosyl glucosyl inner core oligosaccharide lipid A  (cytosol)

20. dihydrophenylacetyl CoA Hydratase
   1,2-Dihydroxy-1,2-dihydrophenylacetyl-CoA -> H2O + 2 Hydroxyphenylacetyl CoA  (cytosol)

21. glucosyltransferase I LPS core synthesis
   UDPglucose + R1 inner core oligosaccharide lipid A E coli with laurate -> H+ + UDP + R1 glucosyl inner core oligosaccharide lipid A with laurate  (cytosol)
   Genes: ECW_m3907

22. glucosyltransferase II  LPS R1 core synthesis
   UDPglucose + R1 glucosyl glucosyl inner core oligosaccharide lipid A with laurate -> H+ + UDP + R1 glucosyl glucosyl glucosyl inner core oligosaccharide lipid A with laurate  (cytosol)

23. Endotoxin Synthesis  phosphotransferase  n C12 0
   1,2-didodecanoyl-sn-glycerol 3-phosphate + Core oligosaccharide lipid A -> 1,2-Diacyl-sn-glycerol (didodecanoyl, n-C12:0) + Core oligosaccharide lipid A with 1' diphosphate  (periplasm)
   Genes: ECW_m2376

24. Endotoxin Synthesis  lipid A Structures
   0.6267 Core oligosaccharide lipid A + 0.05 Core oligosaccharide lipid A with laurate + 0.3133 Core oligosaccharide lipid A with 1' diphosphate ->  (periplasm)

25. dihydrophenylacetyl CoA Hydratase
   2 3 Dihydroxy 2 3 dihydrophenylacetyl CoA -> H2O + 3 Hydroxyphenylacetyl CoA  (cytosol)

26. Endotoxin Synthesis  phosphotransferase  n C14 0
   1,2-ditetradecanoyl-sn-glycerol 3-phosphate + Core oligosaccharide lipid A -> 1,2-Diacyl-sn-glycerol (ditetradecanoyl, n-C14:0) + Core oligosaccharide lipid A with 1' diphosphate  (periplasm)
   Genes: ECW_m2376

27. Endotoxin Synthesis  phosphotransferase  n C14 1
   1,2-ditetradec-7-enoyl-sn-glycerol 3-phosphate + Core oligosaccharide lipid A -> 1,2-Diacyl-sn-glycerol (ditetradec-7-enoyl, n-C14:1) + Core oligosaccharide lipid A with 1' diphosphate  (periplasm)
   Genes: ECW_m2376

28. Endotoxin Synthesis  phosphotransferase  n C16 0
   1,2-dihexadecanoyl-sn-glycerol 3-phosphate + Core oligosaccharide lipid A -> 1,2-Diacyl-sn-glycerol (dihexadecanoyl, n-C16:0) + Core oligosaccharide lipid A with 1' diphosphate  (periplasm)
   Genes: ECW_m2376

29. Phenylacetyl CoA thioesterase
   H2O + 4 Hydroxyphenylacetyl CoA -> CoA + 4 Hydroxyphenylacetic acid  (cytosol)
   Genes: ECW_m1530

30. HPA monooxygenase
   NADH + H+ + O2 + 4 Hydroxyphenylacetic acid -> H2O + NAD+ + 3-4-Dihydroxyphenylacetate  (cytosol)
   Genes: ECW_m4704 and ECW_m4705

31. HPC 2 3 dioxygenase
   O2 + 3-4-Dihydroxyphenylacetate -> 5 Carboxymethyl 2 hydroxymuconic semialdehyde  (cytosol)
   Genes: ECW_m4711

32. CHMS dehydrogenase
   H2O + NAD+ + 5 Carboxymethyl 2 hydroxymuconic semialdehyde -> NADH + H+ + 5 Carboxymethyl 2 hydroxymuconiC ACID  (cytosol)
   Genes: ECW_m4712

33. CHM isomerase
   5 Carboxymethyl 2 hydroxymuconiC ACID <-> 5 oxo pent 3 ene 1 2 5 tricarboxylic acid  (cytosol)
   Genes: ECW_m4710

34. OPET decarboxylase
   5 oxo pent 3 ene 1 2 5 tricarboxylic acid -> CO2 + 2 hydroxy hepta 2 4 diene 1 7 dioic acid  (cytosol)
   Genes: ECW_m4713

35. OPET isomerase
   2 hydroxy hepta 2 4 diene 1 7 dioic acid <-> 2 oxo hept 3 ene 1 7 dioic acid  (cytosol)
   Genes: ECW_m4713

36. hydratase
   H2O + 2 oxo hept 3 ene 1 7 dioic acid -> 2 4 dihydroxy hept 2 ene 1 7 dioic acid  (cytosol)
   Genes: ECW_m4709

37. HHED aldolase
   2 4 dihydroxy hept 2 ene 1 7 dioic acid -> Pyruvate + Succinic semialdehyde  (cytosol)
   Genes: ECW_m4708

38. hydratase
   H2O + 2 hydroxy hepta 2 4 diene 1 7 dioic acid -> 2 4 dihydroxy hept 2 ene 1 7 dioic acid  (cytosol)
   Genes: ECW_m4709

39. Endotoxin Synthesis  phosphotransferase  n C16 1
   1,2-dihexadec-9-enoyl-sn-glycerol 3-phosphate + Core oligosaccharide lipid A -> 1,2-Diacyl-sn-glycerol (dihexadec-9-enoyl, n-C16:1) + Core oligosaccharide lipid A with 1' diphosphate  (periplasm)
   Genes: ECW_m2376

40. Endotoxin Synthesis  phosphotransferase  n C18 0
   1,2-dioctadecanoyl-sn-glycerol 3-phosphate + Core oligosaccharide lipid A -> 1,2-Diacyl-sn-glycerol (dioctadecanoyl, n-C18:0) + Core oligosaccharide lipid A with 1' diphosphate  (periplasm)
   Genes: ECW_m2376

41. Endotoxin Synthesis  phosphotransferase  n C18 1
   1,2-dioctadec-11-enoyl-sn-glycerol 3-phosphate + Core oligosaccharide lipid A -> 1,2-Diacyl-sn-glycerol (dioctadec-11-enoyl, n-C18:1) + Core oligosaccharide lipid A with 1' diphosphate  (periplasm)
   Genes: ECW_m2376

42. mannosyltransferase I  LPS O6 antigen biosynthesis
   Undecaprenyl diphospho N-acetyl-glucosamine + GDP-D-mannose -> GDP + Mannosyl N acetylglucosamyl undecaprenyl diphosphate  (cytosol)

43. mannosyltransferase II  LPS O6 antigen biosynthesis
   GDP-D-mannose + Mannosyl N acetylglucosamyl undecaprenyl diphosphate -> GDP + Mannosyl mannosyl N acetylglucosamyl undecaprenyl diphosphate  (cytosol)

44. galactosyltransferase I  LPS O6 antigen biosynthesis
   UDP-N-acetyl-D-galactosamine + Mannosyl mannosyl N acetylglucosamyl undecaprenyl diphosphate -> UDP + N acetylgalactosamyl mannosyl mannosyl N acetylglucosamyl undecaprenyl diphosphate  (cytosol)

45. glucosyltransferase I  LPS O16 antigen biosynthesis
   UDPglucose + N acetylgalactosamyl mannosyl mannosyl N acetylglucosamyl undecaprenyl diphosphate -> UDP + O6 antigen undecaprenyl diphosphate  (cytosol)

46. O6 antigen polymerase  periplasm
   2 O6 antigen undecaprenyl diphosphate -> H+ + Undecaprenyl diphosphate + O6 antigen x2 undecaprenyl diphosphate  (periplasm)
   Genes: ECW_m2187

47. O6 antigen polymerase  periplasm
   O6 antigen undecaprenyl diphosphate + O6 antigen x2 undecaprenyl diphosphate -> H+ + Undecaprenyl diphosphate + O6 antigen x3 undecaprenyl diphosphate  (periplasm)
   Genes: ECW_m2187

48. O6 antigen polymerase  periplasm
   O6 antigen undecaprenyl diphosphate + O6 antigen x3 undecaprenyl diphosphate -> H+ + Undecaprenyl diphosphate + O6 antigen x4 undecaprenyl diphosphate  (periplasm)
   Genes: ECW_m2187

49. O6 anitgen  x4  ligase  periplasm
   Core oligosaccharide lipid A + O6 antigen x4 undecaprenyl diphosphate -> H+ + Undecaprenyl diphosphate + O6 antigen x4 core oligosaccharide lipid A  (periplasm)

50. O6 antigen  x4  core oligosaccharide lipid A transport  periplasm to extracellular
   Periplasmic lipid A binding protein + O6 antigen x4 core oligosaccharide lipid A -> O6 antigen x4 core oligosaccharide lipid A  (periplasm)
   Genes: (ECW_m3473 and ECW_m4621 and ECW_m4622) or (ECW_m3473 and ECW_m4621 and ECW_m4622 and ECW_m3471)

51. Endotoxin Synthesis  phosphorylase
   Undecaprenyl diphosphate + KDO 2 lipid A -> Undecaprenyl phosphate + KDO 2 lipid A with 1 diphosphate  (periplasm)
   Genes: ECW_m2376

52. Endotoxin Synthesis  phosphorylase
   Core oligosaccharide lipid A + Undecaprenyl diphosphate -> Undecaprenyl phosphate + Core oligosaccharide lipid A with 1' diphosphate  (periplasm)
   Genes: ECW_m2376

53. core oligosaccharide lipid A transport via vector  periplasm to extracellular
   Core oligosaccharide lipid A + Periplasmic lipid A binding protein -> Core oligosaccharide lipid A with abundances  (periplasm)
   Genes: (ECW_m3473 and ECW_m4621 and ECW_m4622) or (ECW_m3473 and ECW_m4621 and ECW_m4622 and ECW_m3471)

54. 4 hydroxy 3 nitrophenylacetate amidase
   H2O + 4 Hydroxy 3 Nitro Phenylacetic acid -> Ammonium + 4 Hydroxyphenylacetic acid  (cytosol)
   Genes: ECW_m4700

55. aldehyde dehydrogenase  4 hydroxyphenylacetaldehyde  NAD
   H2O + NAD+ + 4-Hydroxyphenylacetaldehyde -> NADH + 2 H+ + 4 Hydroxyphenylacetic acid  (cytosol)
   Genes: ECW_m1519

56. enterobacterial common antigen  x4  core oligosaccharide lipid A transport  periplasm to extracellular
   (enterobacterial common antigen)x4 core oligosaccharide lipid A + Periplasmic lipid A binding protein -> enterobacterial common antigen x4 core oligosaccharide lipid A  (periplasm)
   Genes: (ECW_m3473 and ECW_m4621 and ECW_m4622) or (ECW_m3473 and ECW_m4621 and ECW_m4622 and ECW_m3471)

57. Lipid IVa periplasm transport via vector periplasm to extracellular
   2,3,2'3'-Tetrakis(beta-hydroxymyristoyl)-D-glucosaminyl-1,6-beta-D-glucosamine 1,4'-bisphosphate + Periplasmic lipid A binding protein -> 2 3 2'3' Tetrakis beta hydroxymyristoyl D glucosaminyl 1 6 beta D glucosamine 1 4' bisphosphate  (periplasm)
   Genes: (ECW_m3473 and ECW_m4621 and ECW_m4622) or (ECW_m3473 and ECW_m4621 and ECW_m4622 and ECW_m3471)

58. phosphoethanolamine transferase  c C16 1
   Phosphatidylethanolamine (dihexadec-9enoyl, n-C16:1) + 2,3,2'3'-Tetrakis(beta-hydroxymyristoyl)-D-glucosaminyl-1,6-beta-D-glucosamine 1,4'-bisphosphate -> 1,2-Diacyl-sn-glycerol (dihexadec-9-enoyl, n-C16:1) + 1' Phosphoethanolamin lipidIVa  (periplasm)
   Genes: ECW_m3813

59. phosphoethanolamine transferase  c C16 1
   Phosphatidylethanolamine (dihexadec-9enoyl, n-C16:1) + 1' Phosphoethanolamin lipidIVa -> 1,2-Diacyl-sn-glycerol (dihexadec-9-enoyl, n-C16:1) + 1' 4' bisphosphoethanolamin lipidIVa  (periplasm)
   Genes: ECW_m3813

60. diphosphoethanolamine lipid IVa transport via vector periplasm to extracellular
   Periplasmic lipid A binding protein + 1' 4' bisphosphoethanolamin lipidIVa -> 1' 4' bisphosphoethanolamin lipidIVa  (periplasm)
   Genes: (ECW_m3473 and ECW_m4621 and ECW_m4622) or (ECW_m3473 and ECW_m4621 and ECW_m4622 and ECW_m3471)

61. phosphoethanolamine transferase  c C18 1
   Phosphatidylethanolamine (dioctadec-11-enoyl, n-C18:1) + 1' Phosphoethanolamin lipidIVa -> 1,2-Diacyl-sn-glycerol (dioctadec-11-enoyl, n-C18:1) + 1' 4' bisphosphoethanolamin lipidIVa  (periplasm)
   Genes: ECW_m3813

62. Lipa core abundances
   0.625 2,3,2'3'-Tetrakis(beta-hydroxymyristoyl)-D-glucosaminyl-1,6-beta-D-glucosamine 1,4'-bisphosphate + 0.375 1' Phosphoethanolamin lipidIVa -> 2 3 2'3' Tetrakis beta hydroxymyristoyl D glucosaminyl 1 6 beta D glucosamine 1 4' bisphosphate  (periplasm)

63. Lipid IVa core periplasm transport via vector periplasm to extracellular
   Periplasmic lipid A binding protein + 2 3 2'3' Tetrakis beta hydroxymyristoyl D glucosaminyl 1 6 beta D glucosamine 1 4' bisphosphate -> 2 3 2'3' Tetrakis beta hydroxymyristoyl D glucosaminyl 1 6 beta D glucosamine 1 4' bisphosphate  (periplasm)
   Genes: (ECW_m3473 and ECW_m4621 and ECW_m4622) or (ECW_m3473 and ECW_m4621 and ECW_m4622 and ECW_m3471)

64. phosphoethanolamine transferase  c C18 1
   Phosphatidylethanolamine (dioctadec-11-enoyl, n-C18:1) + 2,3,2'3'-Tetrakis(beta-hydroxymyristoyl)-D-glucosaminyl-1,6-beta-D-glucosamine 1,4'-bisphosphate -> 1,2-Diacyl-sn-glycerol (dioctadec-11-enoyl, n-C18:1) + 1' Phosphoethanolamin lipidIVa  (periplasm)
   Genes: ECW_m3813

65. arabinose modified core oligosaccharide lipid A transport via vector  periplasm to extracellular
   4-Amino-4-deoxy-L-arabinose modified core oligosaccharide lipid A + Periplasmic lipid A binding protein -> 4 Amino 4 deoxy L arabinose modified core oligosaccharide lipid A  (periplasm)
   Genes: (ECW_m3473 and ECW_m4621 and ECW_m4622) or (ECW_m3473 and ECW_m4621 and ECW_m4622 and ECW_m3471)

66. cold Lipid A periplasm transport via vector periplasm to extracellular
   Cold adapted KDO(2)-lipid (A) + Periplasmic lipid A binding protein -> Cold adapted KDO 2 lipid A  (periplasm)
   Genes: (ECW_m3473 and ECW_m4621 and ECW_m4622) or (ECW_m3473 and ECW_m4621 and ECW_m4622 and ECW_m3471)

67. 1.1.1.43-RXN
   H+ + NADPH + 6-Phospho-2-dehydro-D-gluconate -> NADP+ + 6-Phospho-D-gluconate  (cytosol)
   Genes: ECW_m2189

68. core oligosaccharide lipid IVa hexadecanoate transferase  n C16 0   extracellular membrane
   H+ + Hexadecanoate (n-C16:0) + 2,3,2'3'-Tetrakis(beta-hydroxymyristoyl)-D-glucosaminyl-1,6-beta-D-glucosamine 1,4'-bisphosphate -> H2O + Lipid IVa with palmitoyl  (extracellular space)

69. R311-RXN, EC 3.5.1.4
   H2O + Acrylamide -> Ammonium + Acrylic acid  (cytosol)
   Genes: ECW_m0680 or ECW_m0976

70. Endotoxin Synthesis myristoyl transferase
   Myristoyl-ACP (n-C14:0ACP) + KDO(2)-lipid IV(A) with laurate -> Acyl carrier protein + KDO 2 lipid A  (cytosol)
   Genes: ECW_m2030

71. heptosyltransferase I LPS core synthesis
   KDO 2 lipid A + ADP-L-glycero-D-manno-heptose -> ADP + H+ + Heptosyl kdo2 lipidA  (cytosol)
   Genes: ECW_m3899

72. heptosyltransferase II LPS core synthesis
   ADP-L-glycero-D-manno-heptose + Heptosyl kdo2 lipidA -> ADP + H+ + Heptosyl heptosyl kdo2 lipidA  (cytosol)
   Genes: ECW_m3898

73. LPS heptose kinase I LPS core synthesis
   ATP + Heptosyl heptosyl kdo2 lipidA -> ADP + H+ + Phospho heptosyl heptosyl kdo2 lipidA  (cytosol)
   Genes: ECW_m3906

74. heptosyltransferase III  LPS core synthesis
   ADP-L-glycero-D-manno-heptose + Phospho heptosyl heptosyl kdo2 lipidA -> ADP + H+ + Heptosyl-phospho-heptosyl-heptosyl-kdo2-lipidA  (cytosol)
   Genes: ECW_m3908

75. Endotoxin Synthesis  lauroyl transferase
   Dodecanoyl-ACP (n-C12:0ACP) + KDO(2)-lipid IV(A) with laurate -> Acyl carrier protein + KDO 2 lipid A with laurate  (cytosol)
   Genes: ECW_m2030

76. heptosyltransferase I LPS core synthesis
   KDO 2 lipid A with laurate + ADP-L-glycero-D-manno-heptose -> ADP + H+ + Heptosyl kdo2 lipidA with laurate  (cytosol)
   Genes: ECW_m3899

77. heptosyltransferase II LPS core synthesis
   ADP-L-glycero-D-manno-heptose + Heptosyl kdo2 lipidA with laurate -> ADP + H+ + Heptosyl heptosyl kdo2 lipidA with laurate  (cytosol)
   Genes: ECW_m3898

78. LPS heptose kinase I LPS core synthesis
   ATP + Heptosyl heptosyl kdo2 lipidA with laurate -> ADP + H+ + Phospho heptosyl heptosyl kdo2 lipidA with laurate  (cytosol)
   Genes: ECW_m3906

79. heptosyltransferase III  LPS core synthesis
   ADP-L-glycero-D-manno-heptose + Phospho heptosyl heptosyl kdo2 lipidA with laurate -> ADP + H+ + Heptosyl phospho heptosyl heptosyl kdo2 lipidA with laurate  (cytosol)
   Genes: ECW_m3908

80. Tyrosine ammonia-lyase (trans_4_Hydroxycinnamate)
   L-Tyrosine -> Ammonium + trans 4 Hydroxycinnamate c  (cytosol)

81. Naringenin 7-O-methyltransferase (2S-sakuranetin)
   S-Adenosyl-L-methionine + Naringenin <-> Naringenin 7-O-methyltransferase_(2S-sakuranetin) + S-Adenosyl-L-homocysteine + H+  (cytosol)

82. METHYLASPARTATE-MUTASE-RXN
   L-Glutamate -> Threo-3-methyl-L-aspartate(1-)  (cytosol)
   Genes: ECW_m3172

83. RXN-7751
   2-Oxoglutarate + Threo-3-methyl-L-aspartate(1-) -> L-Glutamate + 2-methyl-3-oxosuccinate(2-)  (cytosol)
   Genes: ECW_m3172

84. RXN-7746
   H+ + 2-methyl-3-oxosuccinate(2-) -> CO2 + 2-Oxobutanoate  (cytosol)
   Genes: ECW_m3172